Biosynthesis of cofactors - Haliotis rufescens (red abalone)
KEGG pathway hrf01240
Organism: Haliotis rufescens (red abalone) (Eukaryotes > Animals > other Protostomes > Mollusks)
Derived from the reference map by orthology, which does not show that the pathway is active here.
Class: Pathway map

Heme biosynthesis, animals and fungi, glycine => heme (module M00868, complete in this genome)
1. Glycine => 5-Aminolevulinate. Succinyl-CoA + Glycine <=> 5-Aminolevulinate + CoA + CO2 (R00830, EC 2.3.1.37). Catalysed by 5-aminolevulinate synthase: 124120949.
2. 5-Aminolevulinate => Porphobilinogen. 2 5-Aminolevulinate <=> Porphobilinogen + 2 H2O (R00036, EC 4.2.1.24). Catalysed by porphobilinogen synthase: 124152401.
3. Porphobilinogen => Hydroxymethylbilane. 4 Porphobilinogen + H2O <=> Hydroxymethylbilane + 4 Ammonia (R00084, EC 2.5.1.61). Catalysed by hydroxymethylbilane synthase: 124115540.
4. Hydroxymethylbilane => Uroporphyrinogen III. Hydroxymethylbilane <=> Uroporphyrinogen III + H2O (R03165, EC 4.2.1.75). Catalysed by uroporphyrinogen-III synthase: 124129481.
5. Uroporphyrinogen III => Coproporphyrinogen III. Uroporphyrinogen III <=> Coproporphyrinogen III + 4 CO2 (R03197, EC 4.1.1.37). Catalysed by uroporphyrinogen decarboxylase: 124134631.
6. Coproporphyrinogen III => Protoporphyrinogen IX. Coproporphyrinogen III + Oxygen <=> Protoporphyrinogen IX + 2 CO2 + 2 H2O (R03220, EC 1.3.3.3). Catalysed by coproporphyrinogen III oxidase: 124126943.
7. Protoporphyrinogen IX => Protoporphyrin. Protoporphyrinogen IX + 3 Oxygen <=> Protoporphyrin + 3 Hydrogen peroxide (R03222, EC 1.3.3.4). Catalysed by protoporphyrinogen/coproporphyrinogen III oxidase: 124117428.
8. Protoporphyrin => Heme. Protoporphyrin + Fe2+ <=> Heme + 2 H+ (R00310, EC 4.98.1.1). Catalysed by protoporphyrin/coproporphyrin ferrochelatase: 124113568.

NAD biosynthesis, tryptophan => quinolinate => NAD (module M00912, complete in this genome)
1. L-Tryptophan => L-Formylkynurenine. L-Tryptophan + Oxygen <=> L-Formylkynurenine (R00678, EC 1.13.11.11, 1.13.11.52). Catalysed by tryptophan 2,3-dioxygenase: 124113219, 124123567, 124148468; indoleamine 2,3-dioxygenase: 124132381, 124132382, 124145837, 124145838.
2. L-Formylkynurenine => L-Kynurenine. L-Formylkynurenine + H2O <=> Formate + L-Kynurenine (R01959, EC 3.5.1.9). Catalysed by arylformamidase: 124148978.
3. L-Kynurenine => 3-Hydroxy-L-kynurenine. L-Kynurenine + Oxygen + NADPH + H+ <=> 3-Hydroxy-L-kynurenine + NADP+ + H2O (R01960, EC 1.14.13.9). Catalysed by kynurenine 3-monooxygenase: 124124245.
4. 3-Hydroxy-L-kynurenine => 3-Hydroxyanthranilate. 3-Hydroxy-L-kynurenine + H2O <=> 3-Hydroxyanthranilate + L-Alanine (R02668, EC 3.7.1.3). Catalysed by kynureninase: 124149480.
5. 3-Hydroxyanthranilate => 2-Amino-3-carboxymuconate semialdehyde. 3-Hydroxyanthranilate + Oxygen <=> 2-Amino-3-carboxymuconate semialdehyde (R02665, EC 1.13.11.6). Catalysed by 3-hydroxyanthranilate 3,4-dioxygenase: 124134826.
6. 2-Amino-3-carboxymuconate semialdehyde => Quinolinate. Quinolinate + H2O <=> 2-Amino-3-carboxymuconate semialdehyde (R04293). Non-enzymatic.
7. Quinolinate => Nicotinate D-ribonucleotide. Nicotinate D-ribonucleotide + Diphosphate + CO2 <=> Quinolinate + 5-Phospho-alpha-D-ribose 1-diphosphate (R03348, EC 2.4.2.19). Catalysed by nicotinate-nucleotide pyrophosphorylase (carboxylating): 124121191.
8. Nicotinate D-ribonucleotide => Deamino-NAD+. ATP + Nicotinate D-ribonucleotide <=> Diphosphate + Deamino-NAD+ (R03005, EC 2.7.7.1, 2.7.7.18). Catalysed by nicotinamide mononucleotide adenylyltransferase: 124115844.
9. Deamino-NAD+ => NAD+. ATP + Deamino-NAD+ + L-Glutamine + H2O <=> AMP + Diphosphate + NAD+ + L-Glutamate (R00257, EC 6.3.5.1). Catalysed by NAD+ synthase (glutamine-hydrolysing): 124152099.

Ubiquinone biosynthesis, eukaryotes, 4-hydroxybenzoate + polyprenyl-PP => ubiquinone (module M00128, complete in this genome)
1. 4-Hydroxybenzoate + all-trans-Polyprenyl diphosphate => 4-Hydroxy-3-polyprenylbenzoate. all-trans-Polyprenyl diphosphate + 4-Hydroxybenzoate <=> 4-Hydroxy-3-polyprenylbenzoate + Diphosphate (R05000, EC 2.5.1.39). Catalysed by 4-hydroxybenzoate polyprenyltransferase: 124113932.
2. 4-Hydroxy-3-polyprenylbenzoate => 3,4-Dihydroxy-5-polyprenylbenzoate. 4-Hydroxy-3-polyprenylbenzoate + 2 Reduced [2Fe-2S] ferredoxin + Oxygen + 2 H+ <=> 3,4-Dihydroxy-5-polyprenylbenzoate + 2 Oxidized [2Fe-2S] ferredoxin + H2O (R08770, EC 1.14.15.45). Catalysed by 4-hydroxy-3-polyprenylbenzoate 5-hydroxylase / 2-methoxy-6-polyprenylphenol 4-hydroxylase: 124146637.
3. 3,4-Dihydroxy-5-polyprenylbenzoate => 3-Methoxy-4-hydroxy-5-polyprenylbenzoate. 3,4-Dihydroxy-5-polyprenylbenzoate + S-Adenosyl-L-methionine <=> 3-Methoxy-4-hydroxy-5-polyprenylbenzoate + S-Adenosyl-L-homocysteine (R08771, EC 2.1.1.114). Catalysed by polyprenyldihydroxybenzoate methyltransferase / 3-demethylubiquinol 3-O-methyltransferase: 124138290.
4. 3-Methoxy-4-hydroxy-5-polyprenylbenzoate => 2-Polyprenyl-6-methoxyphenol. 3-Methoxy-4-hydroxy-5-polyprenylbenzoate <=> 2-Polyprenyl-6-methoxyphenol + CO2 (R08772, EC 4.1.1.130). Catalysed by 4-hydroxy-3-methoxy-5-polyprenylbenzoate decarboxylase: 124115741.
5. 2-Polyprenyl-6-methoxyphenol => 2-Methoxy-6-all-trans-polyprenyl-1,4-benzoquinol. 2-Polyprenyl-6-methoxyphenol + 2 Reduced [2Fe-2S] ferredoxin + Oxygen + 2 H+ <=> 2-Methoxy-6-all-trans-polyprenyl-1,4-benzoquinol + 2 Oxidized [2Fe-2S] ferredoxin + H2O (R13426, EC 1.14.15.46). Catalysed by 4-hydroxy-3-polyprenylbenzoate 5-hydroxylase / 2-methoxy-6-polyprenylphenol 4-hydroxylase: 124146637.
6. 2-Methoxy-6-all-trans-polyprenyl-1,4-benzoquinol => 5-Methoxy-2-methyl-3-(all-trans-polyprenyl)benzene-1,4-diol. S-Adenosyl-L-methionine + 2-Methoxy-6-all-trans-polyprenyl-1,4-benzoquinol <=> S-Adenosyl-L-homocysteine + 5-Methoxy-2-methyl-3-(all-trans-polyprenyl)benzene-1,4-diol (R09737, EC 2.1.1.201). Catalysed by 2-methoxy-6-polyprenyl-1,4-benzoquinol methylase: 124135145.
7. 5-Methoxy-2-methyl-3-(all-trans-polyprenyl)benzene-1,4-diol => 2-Polyprenyl-3-methyl-6-methoxy-1,4-benzoquinone. Reaction R13456. No gene is listed for this step.
8. 2-Polyprenyl-3-methyl-6-methoxy-1,4-benzoquinone => 2-Polyprenyl-3-methyl-5-hydroxy-6-methoxy-1,4-benzoquinone. 2-Polyprenyl-3-methyl-6-methoxy-1,4-benzoquinone + NADH + Oxygen <=> 2-Polyprenyl-3-methyl-5-hydroxy-6-methoxy-1,4-benzoquinone + NAD+ + H2O (R13408, EC 1.14.13.253). Catalysed by 3-demethoxyubiquinone 3-hydroxylase (NADH): 124137219.
9. 2-Polyprenyl-3-methyl-5-hydroxy-6-methoxy-1,4-benzoquinone => Ubiquinone. 2-Polyprenyl-3-methyl-5-hydroxy-6-methoxy-1,4-benzoquinone + S-Adenosyl-L-methionine <=> Ubiquinone + S-Adenosyl-L-homocysteine (R08781, EC 2.1.1.64). Catalysed by polyprenyldihydroxybenzoate methyltransferase / 3-demethylubiquinol 3-O-methyltransferase: 124138290.

Adenine ribonucleotide biosynthesis, IMP => ADP,ATP (module M00049, complete in this genome)
1. IMP => N6-(1,2-Dicarboxyethyl)-AMP. GTP + IMP + L-Aspartate <=> GDP + Orthophosphate + N6-(1,2-Dicarboxyethyl)-AMP (R01135, EC 6.3.4.4). Catalysed by adenylosuccinate synthase: 124111979.
2. N6-(1,2-Dicarboxyethyl)-AMP => AMP. N6-(1,2-Dicarboxyethyl)-AMP <=> Fumarate + AMP (R01083, EC 4.3.2.2). Catalysed by adenylosuccinate lyase: 124132355.
3. AMP => ADP. ATP + AMP <=> 2 ADP (R00127, EC 2.7.4.3). Catalysed by adenylate kinase: 124115740, 124124370, 124149138; adenylate kinase: 124136940; adenylate/nucleoside-diphosphate kinase: 124138984. Alternatively: Nucleoside triphosphate + AMP <=> NDP + ADP (R00333, EC 2.7.4.10). Catalysed by nucleoside-triphosphate--adenylate kinase: 124136167.
4. ADP => ATP. ATP + NDP <=> ADP + Nucleoside triphosphate (R00331, EC 2.7.4.6). Catalysed by nucleoside-diphosphate kinase: 124112757, 124117421, 124149625; adenylate/nucleoside-diphosphate kinase: 124138984.

Pyrimidine ribonucleotide biosynthesis, UMP => UDP/UTP,CDP/CTP (module M00052, complete in this genome)
1. UMP <=> UDP. ATP + UMP <=> ADP + UDP (R00158, EC 2.7.4.14). Catalysed by UMP-CMP kinase: 124146255; UMP-CMP kinase 2, mitochondrial: 124145357.
2. UDP <=> UTP. ATP + UDP <=> ADP + UTP (R00156, EC 2.7.4.6). Catalysed by nucleoside-diphosphate kinase: 124112757, 124117421, 124149625; adenylate/nucleoside-diphosphate kinase: 124138984.
3. UTP => CTP. ATP + UTP + Ammonia <=> ADP + Orthophosphate + CTP (R00571, EC 6.3.4.2). Catalysed by CTP synthase: 124138241. Alternatively: ATP + UTP + L-Glutamine + H2O <=> ADP + Orthophosphate + CTP + L-Glutamate (R00573, EC 6.3.4.2). Catalysed by CTP synthase: 124138241.
4. CTP <=> CDP. ATP + CDP <=> ADP + CTP (R00570, EC 2.7.4.6). Catalysed by nucleoside-diphosphate kinase: 124112757, 124117421, 124149625; adenylate/nucleoside-diphosphate kinase: 124138984.

C1-unit interconversion, eukaryotes (module M00141, complete in this genome)
1. Tetrahydrofolate => 5,10-Methylenetetrahydrofolate. 5,10-Methylenetetrahydrofolate + Glycine + H2O <=> Tetrahydrofolate + L-Serine (R00945, EC 2.1.2.1). Catalysed by glycine hydroxymethyltransferase: 124119058, 124150405.
2. 5,10-Methylenetetrahydrofolate <=> 5,10-Methenyltetrahydrofolate. 5,10-Methylenetetrahydrofolate + NADP+ <=> 5,10-Methenyltetrahydrofolate + NADPH (R01220, EC 1.5.1.5). Catalysed by methylenetetrahydrofolate dehydrogenase (NADP+) / methenyltetrahydrofolate cyclohydrolase / formyltetrahydrofolate synthetase: 124116142. Alternatively: 5,10-Methylenetetrahydrofolate + NAD+ <=> 5,10-Methenyltetrahydrofolate + NADH (R01218, EC 1.5.1.15). Catalysed by methylenetetrahydrofolate dehydrogenase(NAD+) / 5,10-methenyltetrahydrofolate cyclohydrolase: 124142260.
3. 5,10-Methenyltetrahydrofolate <=> 10-Formyltetrahydrofolate. 5,10-Methenyltetrahydrofolate + H2O <=> 10-Formyltetrahydrofolate + H+ (R01655, EC 3.5.4.9). Catalysed by methylenetetrahydrofolate dehydrogenase (NADP+) / methenyltetrahydrofolate cyclohydrolase / formyltetrahydrofolate synthetase: 124116142; methylenetetrahydrofolate dehydrogenase(NAD+) / 5,10-methenyltetrahydrofolate cyclohydrolase: 124142260.
4. 10-Formyltetrahydrofolate => Tetrahydrofolate. Tetrahydrofolate + Formate + ATP <=> ADP + Orthophosphate + 10-Formyltetrahydrofolate (R00943, EC 6.3.4.3). Catalysed by methylenetetrahydrofolate dehydrogenase (NADP+) / methenyltetrahydrofolate cyclohydrolase / formyltetrahydrofolate synthetase: 124116142.

Coenzyme A biosynthesis, pantothenate => CoA (module M00120, complete in this genome)
1. Pantothenate => D-4'-Phosphopantothenate. ATP + Pantothenate <=> ADP + D-4'-Phosphopantothenate (R03018, EC 2.7.1.33). Catalysed by type II pantothenate kinase: 124117329.
2. D-4'-Phosphopantothenate => (R)-4'-Phosphopantothenoyl-L-cysteine. ATP + D-4'-Phosphopantothenate + L-Cysteine <=> AMP + Diphosphate + (R)-4'-Phosphopantothenoyl-L-cysteine (R04230, EC 6.3.2.51). Catalysed by phosphopantothenate---cysteine ligase (ATP): 124134668.
3. (R)-4'-Phosphopantothenoyl-L-cysteine => Pantetheine 4'-phosphate. (R)-4'-Phosphopantothenoyl-L-cysteine <=> Pantetheine 4'-phosphate + CO2 (R03269, EC 4.1.1.36). Catalysed by phosphopantothenoylcysteine decarboxylase: 124128863.
4. Pantetheine 4'-phosphate => Dephospho-CoA. ATP + Pantetheine 4'-phosphate <=> Diphosphate + Dephospho-CoA (R03035, EC 2.7.7.3). Catalysed by phosphopantetheine adenylyltransferase / dephospho-CoA kinase: 124147256.
5. Dephospho-CoA => CoA. ATP + Dephospho-CoA <=> ADP + CoA (R00130, EC 2.7.1.24). Catalysed by phosphopantetheine adenylyltransferase / dephospho-CoA kinase: 124147256.

Molybdenum cofactor biosynthesis, GTP => molybdenum cofactor (module M00880, complete in this genome)
1. GTP => (8S)-3',8-Cyclo-7,8-dihydroguanosine 5'-triphosphate. GTP + S-Adenosyl-L-methionine + Reduced acceptor <=> (8S)-3',8-Cyclo-7,8-dihydroguanosine 5'-triphosphate + 5'-Deoxyadenosine + L-Methionine + Acceptor (R09394, EC 4.1.99.22). Catalysed by GTP 3',8-cyclase / cyclic pyranopterin monophosphate synthase: 124121391.
2. (8S)-3',8-Cyclo-7,8-dihydroguanosine 5'-triphosphate => Precursor Z. (8S)-3',8-Cyclo-7,8-dihydroguanosine 5'-triphosphate + H2O <=> Precursor Z + Diphosphate (R11372, EC 4.6.1.17). Catalysed by GTP 3',8-cyclase / cyclic pyranopterin monophosphate synthase: 124121391.
3. Precursor Z => Molybdopterin. Precursor Z + 2 Thiocarboxy-[sulfur-carrier protein] <=> Molybdopterin + 2 Sulfur-carrier protein (R09395, EC 2.8.1.12). Catalysed by molybdopterin synthase catalytic subunit: 124131547.
4. Molybdopterin => Adenylated molybdopterin. ATP + Molybdopterin <=> Diphosphate + Adenylated molybdopterin (R09726, EC 2.7.7.75). Catalysed by gephyrin: 124119589.
5. Adenylated molybdopterin => Molybdoenzyme molybdenum cofactor. Adenylated molybdopterin + Molybdate <=> Molybdoenzyme molybdenum cofactor + AMP + H2O (R09735, EC 2.10.1.1). Catalysed by gephyrin: 124119589.

Lipoic acid biosynthesis, animals and bacteria, octanoyl-ACP => dihydrolipoyl-H => dihydrolipoyl-E2 (module M00883, complete in this genome)
1. Octanoyl-[acp] => [Glycine cleavage system H]-N6-octanoyl-L-lysine. Octanoyl-[acp] + Glycine cleavage system H <=> [Glycine cleavage system H]-N6-octanoyl-L-lysine + Acyl-carrier protein (R12428, EC 2.3.1.181). Catalysed by lipoyl(octanoyl) transferase 2: 124144036.
2. [Glycine cleavage system H]-N6-octanoyl-L-lysine => Dihydrolipoylprotein. [Glycine cleavage system H]-N6-octanoyl-L-lysine + [Fe-S] cluster scaffold protein carrying a [4Fe-4S]2+ cluster + 2 S-Adenosyl-L-methionine + 2 Reduced [2Fe-2S] ferredoxin + 8 H+ <=> Dihydrolipoylprotein + [Fe-S] cluster scaffold protein + 2 Hydrogen sulfide + 4 Fe2+ + 2 L-Methionine + 2 5'-Deoxyadenosine + 2 Oxidized [2Fe-2S] ferredoxin (R12424, EC 2.8.1.8). Catalysed by lipoyl synthase: 124113457.
3. Dihydrolipoylprotein => Enzyme N6-(dihydrolipoyl)lysine. Dihydrolipoylprotein + Lipoyl-carrier protein E2 <=> Glycine cleavage system H + Enzyme N6-(dihydrolipoyl)lysine (R12432, EC 2.3.1.204). Catalysed by lipoyltransferase 1: 124131586.

Glutathione biosynthesis, glutamate => glutathione (module M00118, complete in this genome)
1. L-Glutamate => gamma-L-Glutamyl-L-cysteine. ATP + L-Glutamate + L-Cysteine <=> ADP + Orthophosphate + gamma-L-Glutamyl-L-cysteine (R00894, EC 6.3.2.2). Catalysed by glutamate---cysteine ligase catalytic subunit: 124149498; glutamate---cysteine ligase regulatory subunit: 124139324.
2. gamma-L-Glutamyl-L-cysteine => Glutathione. ATP + gamma-L-Glutamyl-L-cysteine + Glycine <=> ADP + Orthophosphate + Glutathione (R00497, EC 6.3.2.3). Catalysed by glutathione synthase: 124129269.

Ascorbate biosynthesis, animals, glucose-1P => ascorbate (module M00129, partly present)
1. D-Glucose 1-phosphate => UDP-glucose. UTP + D-Glucose 1-phosphate <=> Diphosphate + UDP-glucose (R00289, EC 2.7.7.9). Catalysed by UTP--glucose-1-phosphate uridylyltransferase: 124151123.
2. UDP-glucose => UDP-glucuronate. UDP-glucose + H2O + 2 NAD+ <=> UDP-glucuronate + 2 NADH + 2 H+ (R00286, EC 1.1.1.22). Catalysed by UDPglucose 6-dehydrogenase: 124133715.
3. UDP-glucuronate => beta-D-Glucuronoside. UDP-glucuronate + ROH <=> UDP + beta-D-Glucuronoside (R01383, EC 2.4.1.17). Catalysed by glucuronosyltransferase: 124122346, 124124276, 124132053, 124132055, 124132056, 124132057, 124132058, 124134925, 124135406, 124147287, 124150953.
4. beta-D-Glucuronoside => D-Glucuronate. H2O + beta-D-Glucuronoside <=> D-Glucuronate + Alcohol (R01478, EC 3.2.1.31). Catalysed by beta-glucuronidase: 124128514, 124140231.
5. D-Glucuronate => L-Gulonate. Reaction R01481. No gene is listed for this step.
6. L-Gulonate => L-Gulono-1,4-lactone. L-Gulono-1,4-lactone + H2O <=> L-Gulonate (R02933, EC 3.1.1.17). Catalysed by gluconolactonase: 124114123, 124114354, 124114359, 124114360, 124114361, 124114365, 124114368, 124123835, 124123836, 124124287, 124146236, 124151286, 124151287.
7. L-Gulono-1,4-lactone => Ascorbate. L-Gulono-1,4-lactone + Oxygen <=> L-xylo-Hexulonolactone + Hydrogen peroxide (R03184, EC 1.1.3.8). Catalysed by L-gulonolactone oxidase: 124138198. Then: Ascorbate <=> L-xylo-Hexulonolactone (R00647). Non-enzymatic. Alternatively: L-Gulono-1,4-lactone + Oxygen <=> Ascorbate + Hydrogen peroxide (R10053, EC 1.1.3.8). Catalysed by L-gulonolactone oxidase: 124138198.

De novo pyrimidine biosynthesis, glutamine (+ PRPP) => UMP (module M00051, partly present)
1. L-Glutamine => Carbamoyl phosphate. 2 ATP + L-Glutamine + HCO3- + H2O <=> 2 ADP + Orthophosphate + L-Glutamate + Carbamoyl phosphate (R00575, EC 6.3.5.5). Catalysed by carbamoyl-phosphate synthase / aspartate carbamoyltransferase / dihydroorotase: 124133165.
2. Carbamoyl phosphate => N-Carbamoyl-L-aspartate. Carbamoyl phosphate + L-Aspartate <=> Orthophosphate + N-Carbamoyl-L-aspartate (R01397, EC 2.1.3.2). Catalysed by carbamoyl-phosphate synthase / aspartate carbamoyltransferase / dihydroorotase: 124133165.
3. N-Carbamoyl-L-aspartate => (S)-Dihydroorotate. (S)-Dihydroorotate + H2O <=> N-Carbamoyl-L-aspartate (R01993, EC 3.5.2.3). Catalysed by carbamoyl-phosphate synthase / aspartate carbamoyltransferase / dihydroorotase: 124133165.
4. (S)-Dihydroorotate => Orotate. (S)-Dihydroorotate + Quinone <=> Orotate + Hydroquinone (R01868, EC 1.3.5.2). Catalysed by dihydroorotate dehydrogenase: 124120788.
5. Orotate + 5-Phospho-alpha-D-ribose 1-diphosphate => Orotidine 5'-phosphate. Orotidine 5'-phosphate + Diphosphate <=> Orotate + 5-Phospho-alpha-D-ribose 1-diphosphate (R01870, EC 2.4.2.10). Catalysed by uridine monophosphate synthetase: 124145815.
6. Orotidine 5'-phosphate => UMP. Orotidine 5'-phosphate <=> UMP + CO2 (R00965, EC 4.1.1.23). Catalysed by uridine monophosphate synthetase: 124145815.

Heme biosynthesis, bacteria, glutamyl-tRNA => coproporphyrin III => heme (module M00926, partly present)
1. L-Glutamyl-tRNA(Glu) => (S)-4-Amino-5-oxopentanoate. Reaction R04109. No gene is listed for this step.
2. (S)-4-Amino-5-oxopentanoate => 5-Aminolevulinate. Reaction R02272. No gene is listed for this step.
3. 5-Aminolevulinate => Porphobilinogen. Reaction R00036 (124152401), as in step 2 of module M00868.
4. Porphobilinogen => Hydroxymethylbilane. Reaction R00084 (124115540), as in step 3 of module M00868.
5. Hydroxymethylbilane => Uroporphyrinogen III. Reaction R03165 (124129481), as in step 4 of module M00868.
6. Uroporphyrinogen III => Coproporphyrinogen III. Reaction R03197 (124134631), as in step 5 of module M00868.
7. Coproporphyrinogen III => Coproporphyrin III. Coproporphyrinogen III + 3 Oxygen <=> Coproporphyrin III + 3 Hydrogen peroxide (R04178, EC 1.3.3.15). Catalysed by protoporphyrinogen/coproporphyrinogen III oxidase: 124117428.
8. Coproporphyrin III => Fe-coproporphyrin III. Fe-coproporphyrin III + 2 H+ <=> Coproporphyrin III + Fe2+ (R11329, EC 4.99.1.9). Catalysed by protoporphyrin/coproporphyrin ferrochelatase: 124113568.
9. Fe-coproporphyrin III => Heme. Reaction R11522. No gene is listed for this step.

NAD biosynthesis, aspartate => quinolinate => NAD (module M00115, partly present)
1. L-Aspartate => Iminoaspartate. L-Aspartate + NAD+ <=> Iminoaspartate + NADH + H+ (R07410, EC 1.4.1.21). Catalysed by aspartate dehydrogenase: 124131978. Alternatively: L-Aspartate + NADP+ <=> Iminoaspartate + NADPH + H+ (R07407, EC 1.4.1.21). Catalysed by aspartate dehydrogenase: 124131978.
2. Iminoaspartate => Quinolinate. Reaction R04292. No gene is listed for this step.
3. Quinolinate => Nicotinate D-ribonucleotide. Reaction R03348 (124121191), as in step 7 of module M00912.
4. Nicotinate D-ribonucleotide => Deamino-NAD+. Reaction R03005 (124115844), as in step 8 of module M00912.
5. Deamino-NAD+ => NAD+. Reaction R00257 (124152099), as in step 9 of module M00912.

Lipoic acid biosynthesis, plants and bacteria, octanoyl-ACP => dihydrolipoyl-E2/H (module M00881, partly present)
1. Octanoyl-[acp] => [Lipoyl-carrier protein E2]-N6-octanoyl-L-lysine. Octanoyl-[acp] + Lipoyl-carrier protein E2 <=> [Lipoyl-carrier protein E2]-N6-octanoyl-L-lysine + Acyl-carrier protein (R12427, EC 2.3.1.181). Catalysed by lipoyltransferase 1: 124131586.
2. [Lipoyl-carrier protein E2]-N6-octanoyl-L-lysine => Enzyme N6-(dihydrolipoyl)lysine. [Lipoyl-carrier protein E2]-N6-octanoyl-L-lysine + [Fe-S] cluster scaffold protein carrying a [4Fe-4S]2+ cluster + 2 S-Adenosyl-L-methionine + 2 Reduced [2Fe-2S] ferredoxin + 8 H+ <=> Enzyme N6-(dihydrolipoyl)lysine + [Fe-S] cluster scaffold protein + 2 Hydrogen sulfide + 4 Fe2+ + 2 L-Methionine + 2 5'-Deoxyadenosine + 2 Oxidized [2Fe-2S] ferredoxin (R12423, EC 2.8.1.8). Catalysed by lipoyl synthase: 124113457.
3. From the substrate of step 1: Octanoyl-[acp] => [Glycine cleavage system H]-N6-octanoyl-L-lysine. Reaction R12428 (124144036), as in step 1 of module M00883.
4. [Glycine cleavage system H]-N6-octanoyl-L-lysine => Dihydrolipoylprotein. Reaction R12424 (124113457), as in step 2 of module M00883.

Further reactions
* L-Glutamate => L-Glutamyl-tRNA(Glu). tRNA(Glu) + L-Glutamate + ATP <=> L-Glutamyl-tRNA(Glu) + Diphosphate + AMP (R05578, EC 6.1.1.17). Catalysed by glutamyl-tRNA synthetase: 124130195; bifunctional glutamyl/prolyl-tRNA synthetase: 124134776.
* Malonyl-[acp] methyl ester => 3-Ketoglutaryl-[acp] methyl ester. Malonyl-[acp] methyl ester + Malonyl-[acyl-carrier protein] <=> 3-Ketoglutaryl-[acp] methyl ester + CO2 + Acyl-carrier protein (R10115, EC 2.3.1.179). Catalysed by 3-oxoacyl-[acyl-carrier-protein] synthase II: 124116443.
* Glutaryl-[acp] methyl ester => 3-Ketopimeloyl-[acp] methyl ester. Glutaryl-[acp] methyl ester + Malonyl-[acyl-carrier protein] <=> 3-Ketopimeloyl-[acp] methyl ester + CO2 + Acyl-carrier protein (R10119, EC 2.3.1.179). Catalysed by 3-oxoacyl-[acyl-carrier-protein] synthase II: 124116443.
* Riboflavin => FMN. ATP + Riboflavin <=> ADP + FMN (R00549, EC 2.7.1.26). Catalysed by riboflavin kinase: 125379169.
* FMN => FAD. ATP + FMN <=> Diphosphate + FAD (R00161, EC 2.7.7.2). Catalysed by FAD synthetase: 124120057.
* 5-Methoxy-2-methyl-3-(all-trans-polyprenyl)benzene-1,4-diol => 3-Demethylubiquinol. 5-Methoxy-2-methyl-3-(all-trans-polyprenyl)benzene-1,4-diol + Reduced acceptor + Oxygen <=> 3-Demethylubiquinol + Acceptor + H2O (R12067, EC 1.14.99.60). Catalysed by 3-demethoxyubiquinol 3-hydroxylase: 124137219.
* Cob(II)yrinate a,c diamide => Adenosyl cobyrinate a,c diamide. 2 ATP + 2 Cob(II)yrinate a,c diamide + [Reduced NADPH---hemoprotein reductase] <=> 2 Triphosphate + 2 Adenosyl cobyrinate a,c diamide + [Oxidized NADPH---hemoprotein reductase] (R12184, EC 2.5.1.17). Catalysed by cob(I)alamin adenosyltransferase: 124133426.
* D-Fructose 6-phosphate => D-Mannose 6-phosphate. D-Mannose 6-phosphate <=> D-Fructose 6-phosphate (R00772, EC 5.3.1.8). Catalysed by mannose-6-phosphate isomerase: 124114571.
* D-Mannose 6-phosphate <=> D-Mannose 1-phosphate (R01818, EC 5.4.2.8). Catalysed by phosphomannomutase: 124139342.
* D-Mannose 1-phosphate => GDP-mannose. GTP + D-Mannose 1-phosphate <=> Diphosphate + GDP-mannose (R00885, EC 2.7.7.13). Catalysed by mannose-1-phosphate guanylyltransferase: 124136292, 124149218.
* Dihydropteroate => Dihydrofolate. ATP + Dihydropteroate + L-Glutamate <=> ADP + Orthophosphate + Dihydrofolate (R02237, EC 6.3.2.17). Catalysed by folylpolyglutamate synthase: 124114949, 124114982, 124142858.
* Dihydrofolate <=> Tetrahydrofolate. Tetrahydrofolate + NAD+ <=> Dihydrofolate + NADH + H+ (R00936, EC 1.5.1.3). Catalysed by dihydrofolate reductase: 124112824, 124115443.
* Dihydrofolate <=> Tetrahydrofolate. Tetrahydrofolate + NADP+ <=> Dihydrofolate + NADPH + H+ (R00939, EC 1.5.1.3). Catalysed by dihydrofolate reductase: 124112824, 124115443.
* 2-Oxo-3-hydroxy-4-phosphobutanoate <=> O-Phospho-4-hydroxy-L-threonine. O-Phospho-4-hydroxy-L-threonine + 2-Oxoglutarate <=> 2-Oxo-3-hydroxy-4-phosphobutanoate + L-Glutamate (R05085, EC 2.6.1.52). Catalysed by phosphoserine aminotransferase: 124117546.
* Pyridoxine phosphate => Pyridoxal phosphate. Pyridoxine phosphate + Oxygen <=> Hydrogen peroxide + Pyridoxal phosphate (R00278, EC 1.4.3.5). Catalysed by pyridoxamine 5'-phosphate oxidase: 124151975.
* Thiamin monophosphate => Thiamine. Thiamin monophosphate + H2O <=> Thiamine + Orthophosphate (R02135, EC 3.1.3.1). Catalysed by alkaline phosphatase: 124116373, 124116374, 124149562, 124149603, 124152496, 124152497.
* Thiamine => Thiamin diphosphate. ATP + Thiamine <=> AMP + Thiamin diphosphate (R00619, EC 2.7.6.2). Catalysed by thiamine pyrophosphokinase: 124114460.
* L-Valine <=> 3-Methyl-2-oxobutanoic acid. L-Valine + 2-Oxoglutarate <=> 3-Methyl-2-oxobutanoic acid + L-Glutamate (R01214, EC 2.6.1.42). Catalysed by branched-chain amino acid aminotransferase: 124112911.
* 3-Aminopropanal => beta-Alanine. 3-Aminopropanal + NAD+ + H2O <=> beta-Alanine + NADH + H+ (R00904, EC 1.2.1.3). Catalysed by aldehyde dehydrogenase (NAD+): 124122857, 124147017, 124149938.
* D-Ribose 5-phosphate + D-Glyceraldehyde 3-phosphate + L-Glutamine => Pyridoxal phosphate. D-Ribose 5-phosphate + D-Glyceraldehyde 3-phosphate + L-Glutamine <=> Pyridoxal phosphate + L-Glutamate + 3 H2O + Orthophosphate (R10089, EC 4.3.3.6). Catalysed by pyridoxal 5'-phosphate synthase pdxS subunit: 124113465; pyridoxal 5'-phosphate synthase pdxT subunit: 124113467.
* 7,8-Dihydroneopterin 3'-triphosphate => 7,8-Dihydroneopterin. 7,8-Dihydroneopterin 3'-triphosphate + 3 H2O <=> 7,8-Dihydroneopterin + 3 Orthophosphate (R04620, EC 3.1.3.1). Catalysed by alkaline phosphatase: 124116373, 124116374, 124149562, 124149603, 124152496, 124152497.
* Phylloquinol => Vitamin K1 epoxide. Gla protein + Vitamin K1 epoxide + H2O <=> Gla protein precursor + Phylloquinol + CO2 + Oxygen (R05144, EC 4.1.1.90). Catalysed by vitamin K-dependent gamma-carboxylase: 124131351.
* Vitamin K1 epoxide => Phylloquinone. Phylloquinone + Oxidized dithiothreitol + H2O <=> Vitamin K1 epoxide + Dithiothreitol (R03511, EC 1.17.4.4). Catalysed by vitamin-K-epoxide reductase (warfarin-sensitive): 124147730, 124147731.
* Phylloquinone => Phylloquinol. Phylloquinone + NADH + H+ <=> Phylloquinol + NAD+ (R03816, EC 1.6.5.2). Catalysed by NAD(P)H dehydrogenase (quinone): 124132646.
* Heme => Heme O. Heme + H2O + trans,trans-Farnesyl diphosphate <=> Heme O + Diphosphate (R07411, EC 2.5.1.141). Catalysed by heme o synthase: 124139695.
* Heme O => Heme A. Heme O + H2O + 2 Acceptor <=> Heme A + 2 Reduced acceptor (R07412, EC 1.17.99.9). Catalysed by heme a synthase: 124123689.
* GTP => 7,8-Dihydroneopterin 3'-triphosphate. GTP + H2O <=> 7,8-Dihydroneopterin 3'-triphosphate + Formate (R00424, EC 3.5.4.16). Catalysed by GTP cyclohydrolase IA: 124149744.
* 7,8-Dihydroneopterin 3'-triphosphate => 6-Pyruvoyltetrahydropterin. 7,8-Dihydroneopterin 3'-triphosphate <=> 6-Pyruvoyltetrahydropterin + Triphosphate (R04286, EC 4.2.3.12). Catalysed by 6-pyruvoyltetrahydropterin/6-carboxytetrahydropterin synthase: 124134198, 124134200, 124134201, 124134244, 124134260.
* 6-Pyruvoyltetrahydropterin => Tetrahydrobiopterin. Tetrahydrobiopterin + 2 NADP+ <=> 6-Pyruvoyltetrahydropterin + 2 NADPH + 2 H+ (R08208, EC 1.1.1.153). Catalysed by sepiapterin reductase: 124118625, 124137065.
* Menaquinol => 2,3-Epoxymenaquinone. 2,3-Epoxymenaquinone + Gla protein + H2O <=> Menaquinol + Gla protein precursor + CO2 + Oxygen (R09991, EC 4.1.1.90). Catalysed by vitamin K-dependent gamma-carboxylase: 124131351.
* 2,3-Epoxymenaquinone => Menaquinone. 2,3-Epoxymenaquinone + Dithiothreitol <=> Menaquinone + Oxidized dithiothreitol + H2O (R09992, EC 1.17.4.4). Catalysed by vitamin-K-epoxide reductase (warfarin-sensitive): 124147730, 124147731.
* Menaquinone => Menaquinol. Menaquinone + H+ + NADH <=> Menaquinol + NAD+ (R02964, EC 1.6.5.2). Catalysed by NAD(P)H dehydrogenase (quinone): 124132646.
* NAD+ => NADP+. ATP + NAD+ <=> ADP + NADP+ (R00104, EC 2.7.1.23). Catalysed by NAD+ kinase: 124112792, 124126008.
* Dihydrofolate <=> Folate. Dihydrofolate + NAD+ <=> Folate + NADH + H+ (R02235, EC 1.5.1.3). Catalysed by dihydrofolate reductase: 124112824, 124115443.
* Folate => Tetrahydrofolate. Tetrahydrofolate + 2 NAD+ <=> Folate + 2 NADH + 2 H+ (R00937, EC 1.5.1.3). Catalysed by dihydrofolate reductase: 124112824, 124115443.
* Tetrahydrofolate <=> THF-L-glutamate. ATP + Tetrahydrofolate + L-Glutamate <=> ADP + Orthophosphate + THF-L-glutamate (R00942, EC 6.3.2.17). Catalysed by folylpolyglutamate synthase: 124114949, 124114982, 124142858.
* Folate => Tetrahydrofolate. Tetrahydrofolate + 2 NADP+ <=> Folate + 2 NADPH + 2 H+ (R00940, EC 1.5.1.3). Catalysed by dihydrofolate reductase: 124112824, 124115443.
* Dihydrofolate <=> Folate. Dihydrofolate + NADP+ <=> Folate + NADPH + H+ (R02236, EC 1.5.1.3). Catalysed by dihydrofolate reductase: 124112824, 124115443.
* Enzyme N6-(dihydrolipoyl)lysine <=> Enzyme N6-(lipoyl)lysine. Enzyme N6-(dihydrolipoyl)lysine + NAD+ <=> Enzyme N6-(lipoyl)lysine + NADH + H+ (R07618, EC 1.8.1.4). Catalysed by dihydrolipoyl dehydrogenase: 124135489.
* beta-Carotene => Retinal. beta-Carotene + Oxygen <=> 2 Retinal (R00032, EC 1.13.11.63). Catalysed by beta-carotene 15,15'-dioxygenase: 124127802, 124136145, 124136147, 124136226.
* Pyridoxal <=> Pyridoxal phosphate. Pyridoxal phosphate + H2O <=> Pyridoxal + Orthophosphate (R00173, EC 3.1.3.74). Catalysed by pyridoxal phosphate phosphatase PHOSPHO2: 124145458.
* Pyridoxal <=> Pyridoxal phosphate. ATP + Pyridoxal <=> ADP + Pyridoxal phosphate (R00174, EC 2.7.1.35). Catalysed by pyridoxine kinase: 124112186.
* L-Methionine => S-Adenosyl-L-methionine. Orthophosphate + Diphosphate + S-Adenosyl-L-methionine <=> ATP + L-Methionine + H2O (R00177, EC 2.5.1.6). Catalysed by S-adenosylmethionine synthetase: 124134450, 124152036, 124152038.
* Nicotinate => Nicotinate D-ribonucleotide. Nicotinate D-ribonucleotide + Diphosphate + ADP + Orthophosphate <=> Nicotinate + 5-Phospho-alpha-D-ribose 1-diphosphate + ATP + H2O + H+ (R01724, EC 6.3.4.21). Catalysed by nicotinate phosphoribosyltransferase: 124136456.
* Cob(I)alamin => Cobamide coenzyme. ATP + Cob(I)alamin <=> Triphosphate + Cobamide coenzyme (R01492, EC 2.5.1.17). Catalysed by cob(I)alamin adenosyltransferase: 124133426.
* Pyridoxine <=> Pyridoxine phosphate. ATP + Pyridoxine <=> ADP + Pyridoxine phosphate (R01909, EC 2.7.1.35). Catalysed by pyridoxine kinase: 124112186.
* Pyridoxine <=> Pyridoxine phosphate. Pyridoxine + Orthophosphate <=> Pyridoxine phosphate + H2O (R01911, EC 3.1.3.74). Catalysed by pyridoxal phosphate phosphatase PHOSPHO2: 124145458.
* Retinol <=> Retinal. Retinol + NAD+ <=> Retinal + NADH + H+ (R02124, EC 1.1.1.105). Catalysed by all-trans-retinol dehydrogenase (NAD+): 124117470, 124139466, 124139467, 124149281.
* 3-(4-Hydroxyphenyl)pyruvate => Homogentisate. 3-(4-Hydroxyphenyl)pyruvate + Oxygen <=> Homogentisate + CO2 (R02521, EC 1.13.11.27). Catalysed by 4-hydroxyphenylpyruvate dioxygenase: 124122736.
* L-Cysteine => [Enzyme]-S-sulfanylcysteine. [Enzyme]-cysteine + L-Cysteine <=> [Enzyme]-S-sulfanylcysteine + L-Alanine (R07460, EC 2.8.1.7). Catalysed by cysteine desulfurase: 124149285.
* Retinol <=> Retinal. Retinol + NADP+ <=> Retinal + NADPH + H+ (R08379, EC 1.1.1.300). Catalysed by retinol dehydrogenase 12: 124115877, 124140951, 124140952, 124141660, 124151512.
* 7,8-Dihydrobiopterin => Tetrahydrobiopterin. Tetrahydrobiopterin + NADP+ <=> 7,8-Dihydrobiopterin + NADPH + H+ (R11765, EC 1.5.1.3). Catalysed by dihydrofolate reductase: 124112824, 124115443.
* THF-polyglutamate <=> THF-polyglutamate. ATP + THF-polyglutamate(n) + L-Glutamate <=> ADP + Orthophosphate + THF-polyglutamate(n+1) (R04241, EC 6.3.2.17). Catalysed by folylpolyglutamate synthase: 124114949, 124114982, 124142858.
* THF-polyglutamate => Tetrahydrofolate. THF-polyglutamate + (n-1) H2O <=> Tetrahydrofolate + (n-1) L-Glutamate (R04242, EC 3.4.19.9). Catalysed by gamma-glutamyl hydrolase: 124150840, 124150884, 124150885, 124150887.

Modules complete in this genome
* Ubiquinone biosynthesis, eukaryotes, 4-hydroxybenzoate + polyprenyl-PP => ubiquinone (M00128)
* Adenine ribonucleotide biosynthesis, IMP => ADP,ATP (M00049)
* Pyrimidine ribonucleotide biosynthesis, UMP => UDP/UTP,CDP/CTP (M00052)
* C1-unit interconversion, eukaryotes (M00141)
* Glutathione biosynthesis, glutamate => glutathione (M00118)
* Coenzyme A biosynthesis, pantothenate => CoA (M00120)
* Heme biosynthesis, animals and fungi, glycine => heme (M00868)
* Tetrahydrobiopterin biosynthesis, GTP => BH4 (M00842)
* Lipoic acid biosynthesis, eukaryotes, octanoyl-ACP => dihydrolipoyl-H (M00882)
* Lipoic acid biosynthesis, animals and bacteria, octanoyl-ACP => dihydrolipoyl-H => dihydrolipoyl-E2 (M00883)
* Molybdenum cofactor biosynthesis, GTP => molybdenum cofactor (M00880)
* NAD biosynthesis, tryptophan => quinolinate => NAD (M00912)
* Pyridoxal phosphate biosynthesis, R5P + glyceraldehyde-3P + glutamine => pyridoxal-P (M00916)
